Phenylalanine metabolism in Salmonella enterica subsp enterica serovar Montevideo str CT 02035318
Subsystem of AGORA2 Salmonella enterica subsp enterica serovar Montevideo str CT 02035318, a genome-scale metabolic model of Salmonella enterica subsp enterica serovar Montevideo str CT 02035318, version 2.01. It holds 12 reactions and 20 genes.

- L-Arogenate + H+ -> CO2 + H2O + L-phenylalanine in the cytosol. L-Arogenate hydro-lyase (EC 4.2.1.51), encoded by 984241.3.747_14.peg.
- 2-Oxoglutarate + L-phenylalanine <-> L-glutamate + keto-phenylpyruvate in the cytosol. Phenylalanine Transaminase (EC 2.6.1.1, 2.6.1.42, 2.6.1.5, 2.6.1.57, 2.6.1.58, 2.6.1.9), encoded by 984241.3.2322_21.peg or 984241.3.3335_21.peg or 984241.3.3380_21.peg or 984241.3.3524_16.peg or 984241.3.901_20.peg.
- D-Erythrose 4-phosphate + H2O + Phosphoenolpyruvate -> 2-Dehydro-3-deoxy-D-arabino-heptonate 7-phosphate + phosphate in the cytosol. 3-deoxy-D-arabino-heptulosonate 7-phosphate synthetase (EC 4.1.2.15), encoded by unknown genes and (SEEM5318_RS12945 or SEEM5318_RS05485 or SEEM5318_RS22285).
- 2-Dehydro-3-deoxy-D-arabino-heptonate 7-phosphate -> 3-Dehydroquinate + phosphate in the cytosol. 3-dehydroquinate synthase (EC 4.2.3.4), encoded by SEEM5318_RS07435.
- 3-Dehydroquinate -> 3-Dehydroshikimate + H2O in the cytosol. 3-dehydroquinate dehydratase, irreversible (EC 4.2.1.10), encoded by SEEM5318_RS13000.
- 3-Dehydroshikimate + H+ + NADPH <-> NADP+ + Shikimate in the cytosol. shikimate dehydrogenase (EC 1.1.1.25), encoded by SEEM5318_RS10970 or SEEM5318_RS13005 or SEEM5318_RS15150.
- ATP + Shikimate -> ADP + H+ + Shikimate 5-phosphate in the cytosol. shikimate kinase (EC 2.7.1.71), encoded by 984241.3.1511_1.peg or 984241.3.232_3.peg.
- Phosphoenolpyruvate + Shikimate 5-phosphate <-> 5-O-(1-Carboxyvinyl)-3-phosphoshikimate + phosphate in the cytosol. 3-phosphoshikimate 1-carboxyvinyltransferase (EC 2.5.1.19), encoded by 984241.3.2301_6.peg.
- 5-O-(1-Carboxyvinyl)-3-phosphoshikimate -> chorismate + phosphate in the cytosol. chorismate synthase (EC 4.2.3.5), encoded by 984241.3.4296.peg.
- chorismate -> Prephenate in the cytosol. chorismate mutase (EC 5.4.99.5), encoded by 984241.3.4532_10_23.peg or 984241.3.4534_10_13.peg.
- L-Arogenate + Oxaloacetate <-> L-aspartate + Prephenate in the cytosol. L-arogenate:2-oxoglutarate aminotransferase (EC 2.6.1.57), encoded by 984241.3.2322_21.peg or 984241.3.3335_21.peg or 984241.3.3380_21.peg or 984241.3.3524_16.peg or 984241.3.901_20.peg.
- H+ + Prephenate -> CO2 + H2O + keto-phenylpyruvate in the cytosol. prephenate dehydratase (EC 4.2.1.51), encoded by 984241.3.4534_10_13.peg or 984241.3.747_14.peg.